A KEGG organism pathway
Organism: Pseudomonas putida BIRD-1 (Prokaryotes > Bacteria > other Gammaproteobacteria > Pseudomonas) (part 1 of 9)
Genes are placed on KEGG's reference pathway by orthology. The organism may not use every step.

Reaction sequence 1:
1. Acetyl-[acyl-carrier protein] + Malonyl-[acyl-carrier protein] <=> Acetoacetyl-[acp]. Acetyl-[acyl-carrier protein] + Malonyl-[acyl-carrier protein] <=> Acetoacetyl-[acp] + CO2 + Acyl-carrier protein (R04355, EC 2.3.1.179, 2.3.1.41). Catalysed by 3-oxoacyl-[acyl-carrier-protein] synthase I: PPUBIRD1_1677; 3-oxoacyl-[acyl-carrier-protein] synthase II: PPUBIRD1_2461, PPUBIRD1_2919, PPUBIRD1_2920, PPUBIRD1_3707.
2. Acetoacetyl-[acp] <=> (3R)-3-Hydroxybutanoyl-[acyl-carrier protein]. (3R)-3-Hydroxybutanoyl-[acyl-carrier protein] + NADP+ <=> Acetoacetyl-[acp] + NADPH + H+ (R04533, EC 1.1.1.100). Catalysed by 3-oxoacyl-[acyl-carrier protein] reductase: fabG (PPUBIRD1_0631), PPUBIRD1_0764, PPUBIRD1_2441, PPUBIRD1_2917, PPUBIRD1_3142, fabG_2 (PPUBIRD1_3709), fabG_3 (PPUBIRD1_3761).
3. (3R)-3-Hydroxybutanoyl-[acyl-carrier protein] <=> But-2-enoyl-[acyl-carrier protein]. (3R)-3-Hydroxybutanoyl-[acyl-carrier protein] <=> But-2-enoyl-[acyl-carrier protein] + H2O (R04428, EC 4.2.1.59). Catalysed by 3-hydroxyacyl-[acyl-carrier protein] dehydratase / trans-2-decenoyl-[acyl-carrier protein] isomerase: fabA (PPUBIRD1_1678); 3-hydroxyacyl-[acyl-carrier-protein] dehydratase: fabZ (PPUBIRD1_4013).
4. But-2-enoyl-[acyl-carrier protein] <=> Butyryl-[acp]. Butyryl-[acp] + NAD+ <=> But-2-enoyl-[acyl-carrier protein] + NADH + H+ (R04429, EC 1.3.1.9). Catalysed by enoyl-[acyl-carrier protein] reductase / trans-2-enoyl-CoA reductase (NAD+): PPUBIRD1_4331.
5. Butyryl-[acp] + Malonyl-[acyl-carrier protein] <=> 3-Oxohexanoyl-[acp]. Butyryl-[acp] + Malonyl-[acyl-carrier protein] <=> 3-Oxohexanoyl-[acp] + CO2 + Acyl-carrier protein (R04952, EC 2.3.1.179, 2.3.1.41). Catalysed by 3-oxoacyl-[acyl-carrier-protein] synthase I: PPUBIRD1_1677; 3-oxoacyl-[acyl-carrier-protein] synthase II: PPUBIRD1_2461, PPUBIRD1_2919, PPUBIRD1_2920, PPUBIRD1_3707.
6. 3-Oxohexanoyl-[acp] <=> (3R)-3-Hydroxyhexanoyl-[acyl-carrier protein]. (3R)-3-Hydroxyhexanoyl-[acyl-carrier protein] + NADP+ <=> 3-Oxohexanoyl-[acp] + NADPH + H+ (R04953, EC 1.1.1.100). Catalysed by 3-oxoacyl-[acyl-carrier protein] reductase: fabG, PPUBIRD1_0764, PPUBIRD1_2441, PPUBIRD1_2917, PPUBIRD1_3142, fabG_2, fabG_3.
7. (3R)-3-Hydroxyhexanoyl-[acyl-carrier protein] <=> trans-Hex-2-enoyl-[acp]. (3R)-3-Hydroxyhexanoyl-[acyl-carrier protein] <=> trans-Hex-2-enoyl-[acp] + H2O (R04954, EC 4.2.1.59). Catalysed by 3-hydroxyacyl-[acyl-carrier protein] dehydratase / trans-2-decenoyl-[acyl-carrier protein] isomerase: fabA; 3-hydroxyacyl-[acyl-carrier-protein] dehydratase: fabZ.
8. trans-Hex-2-enoyl-[acp] <=> Hexanoyl-[acp]. Hexanoyl-[acp] + NAD+ <=> trans-Hex-2-enoyl-[acp] + NADH + H+ (R04955, EC 1.3.1.9). Catalysed by enoyl-[acyl-carrier protein] reductase / trans-2-enoyl-CoA reductase (NAD+): PPUBIRD1_4331.
9. Hexanoyl-[acp] + Malonyl-[acyl-carrier protein] <=> 3-Oxooctanoyl-[acp]. Hexanoyl-[acp] + Malonyl-[acyl-carrier protein] <=> 3-Oxooctanoyl-[acp] + CO2 + Acyl-carrier protein (R04957, EC 2.3.1.179, 2.3.1.41). Catalysed by 3-oxoacyl-[acyl-carrier-protein] synthase I: PPUBIRD1_1677; 3-oxoacyl-[acyl-carrier-protein] synthase II: PPUBIRD1_2461, PPUBIRD1_2919, PPUBIRD1_2920, PPUBIRD1_3707.
10. 3-Oxooctanoyl-[acp] <=> (3R)-3-Hydroxyoctanoyl-[acyl-carrier protein]. (3R)-3-Hydroxyoctanoyl-[acyl-carrier protein] + NADP+ <=> 3-Oxooctanoyl-[acp] + NADPH + H+ (R04536, EC 1.1.1.100). Catalysed by 3-oxoacyl-[acyl-carrier protein] reductase: fabG, PPUBIRD1_0764, PPUBIRD1_2441, PPUBIRD1_2917, PPUBIRD1_3142, fabG_2, fabG_3.
11. (3R)-3-Hydroxyoctanoyl-[acyl-carrier protein] <=> trans-Oct-2-enoyl-[acp]. (3R)-3-Hydroxyoctanoyl-[acyl-carrier protein] <=> trans-Oct-2-enoyl-[acp] + H2O (R04537, EC 4.2.1.59). Catalysed by 3-hydroxyacyl-[acyl-carrier protein] dehydratase / trans-2-decenoyl-[acyl-carrier protein] isomerase: fabA; 3-hydroxyacyl-[acyl-carrier-protein] dehydratase: fabZ.
12. trans-Oct-2-enoyl-[acp] <=> Octanoyl-[acp]. Octanoyl-[acp] + NAD+ <=> trans-Oct-2-enoyl-[acp] + NADH + H+ (R04958, EC 1.3.1.9). Catalysed by enoyl-[acyl-carrier protein] reductase / trans-2-enoyl-CoA reductase (NAD+): PPUBIRD1_4331.
13. Octanoyl-[acp] + Malonyl-[acyl-carrier protein] <=> 3-Oxodecanoyl-[acp]. Octanoyl-[acp] + Malonyl-[acyl-carrier protein] <=> 3-Oxodecanoyl-[acp] + CO2 + Acyl-carrier protein (R04960, EC 2.3.1.179, 2.3.1.41). Catalysed by 3-oxoacyl-[acyl-carrier-protein] synthase I: PPUBIRD1_1677; 3-oxoacyl-[acyl-carrier-protein] synthase II: PPUBIRD1_2461, PPUBIRD1_2919, PPUBIRD1_2920, PPUBIRD1_3707.
14. 3-Oxodecanoyl-[acp] <=> (3R)-3-Hydroxydecanoyl-[acyl-carrier protein]. (3R)-3-Hydroxydecanoyl-[acyl-carrier protein] + NADP+ <=> 3-Oxodecanoyl-[acp] + NADPH (R04534, EC 1.1.1.100). Catalysed by 3-oxoacyl-[acyl-carrier protein] reductase: fabG, PPUBIRD1_0764, PPUBIRD1_2441, PPUBIRD1_2917, PPUBIRD1_3142, fabG_2, fabG_3.
15. (3R)-3-Hydroxydecanoyl-[acyl-carrier protein] <=> trans-Dec-2-enoyl-[acp]. (3R)-3-Hydroxydecanoyl-[acyl-carrier protein] <=> trans-Dec-2-enoyl-[acp] + H2O (R04535, EC 4.2.1.59). Catalysed by 3-hydroxyacyl-[acyl-carrier protein] dehydratase / trans-2-decenoyl-[acyl-carrier protein] isomerase: fabA; 3-hydroxyacyl-[acyl-carrier-protein] dehydratase: fabZ.
16. trans-Dec-2-enoyl-[acp] <=> Decanoyl-[acp]. Decanoyl-[acp] + NAD+ <=> trans-Dec-2-enoyl-[acp] + NADH + H+ (R04961, EC 1.3.1.9). Catalysed by enoyl-[acyl-carrier protein] reductase / trans-2-enoyl-CoA reductase (NAD+): PPUBIRD1_4331.
17. Decanoyl-[acp] + Malonyl-[acyl-carrier protein] <=> 3-Oxododecanoyl-[acp]. Decanoyl-[acp] + Malonyl-[acyl-carrier protein] <=> 3-Oxododecanoyl-[acp] + CO2 + Acyl-carrier protein (R04963, EC 2.3.1.179, 2.3.1.41). Catalysed by 3-oxoacyl-[acyl-carrier-protein] synthase I: PPUBIRD1_1677; 3-oxoacyl-[acyl-carrier-protein] synthase II: PPUBIRD1_2461, PPUBIRD1_2919, PPUBIRD1_2920, PPUBIRD1_3707.
18. 3-Oxododecanoyl-[acp] <=> (3R)-3-Hydroxydodecanoyl-[acyl-carrier protein]. (3R)-3-Hydroxydodecanoyl-[acyl-carrier protein] + NADP+ <=> 3-Oxododecanoyl-[acp] + NADPH + H+ (R04964, EC 1.1.1.100). Catalysed by 3-oxoacyl-[acyl-carrier protein] reductase: fabG, PPUBIRD1_0764, PPUBIRD1_2441, PPUBIRD1_2917, PPUBIRD1_3142, fabG_2, fabG_3.
19. (3R)-3-Hydroxydodecanoyl-[acyl-carrier protein] <=> trans-Dodec-2-enoyl-[acp]. (3R)-3-Hydroxydodecanoyl-[acyl-carrier protein] <=> trans-Dodec-2-enoyl-[acp] + H2O (R04965, EC 4.2.1.59). Catalysed by 3-hydroxyacyl-[acyl-carrier protein] dehydratase / trans-2-decenoyl-[acyl-carrier protein] isomerase: fabA; 3-hydroxyacyl-[acyl-carrier-protein] dehydratase: fabZ.
20. trans-Dodec-2-enoyl-[acp] <=> Dodecanoyl-[acyl-carrier protein]. Dodecanoyl-[acyl-carrier protein] + NAD+ <=> trans-Dodec-2-enoyl-[acp] + NADH + H+ (R04724, EC 1.3.1.9). Catalysed by enoyl-[acyl-carrier protein] reductase / trans-2-enoyl-CoA reductase (NAD+): PPUBIRD1_4331.
21. Dodecanoyl-[acyl-carrier protein] + Malonyl-[acyl-carrier protein] <=> 3-Oxotetradecanoyl-[acp]. Dodecanoyl-[acyl-carrier protein] + Malonyl-[acyl-carrier protein] <=> 3-Oxotetradecanoyl-[acp] + CO2 + Acyl-carrier protein (R04726, EC 2.3.1.179, 2.3.1.41). Catalysed by 3-oxoacyl-[acyl-carrier-protein] synthase I: PPUBIRD1_1677; 3-oxoacyl-[acyl-carrier-protein] synthase II: PPUBIRD1_2461, PPUBIRD1_2919, PPUBIRD1_2920, PPUBIRD1_3707.
22. 3-Oxotetradecanoyl-[acp] <=> (3R)-3-Hydroxytetradecanoyl-[acyl-carrier protein]. (3R)-3-Hydroxytetradecanoyl-[acyl-carrier protein] + NADP+ <=> 3-Oxotetradecanoyl-[acp] + NADPH + H+ (R04566, EC 1.1.1.100). Catalysed by 3-oxoacyl-[acyl-carrier protein] reductase: fabG, PPUBIRD1_0764, PPUBIRD1_2441, PPUBIRD1_2917, PPUBIRD1_3142, fabG_2, fabG_3.
23. (3R)-3-Hydroxytetradecanoyl-[acyl-carrier protein] <=> trans-Tetradec-2-enoyl-[acp]. (3R)-3-Hydroxytetradecanoyl-[acyl-carrier protein] <=> trans-Tetradec-2-enoyl-[acp] + H2O (R04568, EC 4.2.1.59). Catalysed by 3-hydroxyacyl-[acyl-carrier protein] dehydratase / trans-2-decenoyl-[acyl-carrier protein] isomerase: fabA; 3-hydroxyacyl-[acyl-carrier-protein] dehydratase: fabZ.
24. trans-Tetradec-2-enoyl-[acp] <=> Tetradecanoyl-[acp]. Tetradecanoyl-[acp] + NAD+ <=> trans-Tetradec-2-enoyl-[acp] + NADH + H+ (R04966, EC 1.3.1.9). Catalysed by enoyl-[acyl-carrier protein] reductase / trans-2-enoyl-CoA reductase (NAD+): PPUBIRD1_4331.
25. Tetradecanoyl-[acp] + Malonyl-[acyl-carrier protein] <=> 3-Oxohexadecanoyl-[acp]. Tetradecanoyl-[acp] + Malonyl-[acyl-carrier protein] <=> 3-Oxohexadecanoyl-[acp] + CO2 + Acyl-carrier protein (R04968, EC 2.3.1.179, 2.3.1.41). Catalysed by 3-oxoacyl-[acyl-carrier-protein] synthase I: PPUBIRD1_1677; 3-oxoacyl-[acyl-carrier-protein] synthase II: PPUBIRD1_2461, PPUBIRD1_2919, PPUBIRD1_2920, PPUBIRD1_3707.
26. 3-Oxohexadecanoyl-[acp] <=> (3R)-3-Hydroxypalmitoyl-[acyl-carrier protein]. (3R)-3-Hydroxypalmitoyl-[acyl-carrier protein] + NADP+ <=> 3-Oxohexadecanoyl-[acp] + NADPH + H+ (R04543, EC 1.1.1.100). Catalysed by 3-oxoacyl-[acyl-carrier protein] reductase: fabG, PPUBIRD1_0764, PPUBIRD1_2441, PPUBIRD1_2917, PPUBIRD1_3142, fabG_2, fabG_3.
27. (3R)-3-Hydroxypalmitoyl-[acyl-carrier protein] <=> trans-Hexadec-2-enoyl-[acp]. (3R)-3-Hydroxypalmitoyl-[acyl-carrier protein] <=> trans-Hexadec-2-enoyl-[acp] + H2O (R04544, EC 4.2.1.59). Catalysed by 3-hydroxyacyl-[acyl-carrier protein] dehydratase / trans-2-decenoyl-[acyl-carrier protein] isomerase: fabA; 3-hydroxyacyl-[acyl-carrier-protein] dehydratase: fabZ.
28. trans-Hexadec-2-enoyl-[acp] <=> Hexadecanoyl-[acp]. Hexadecanoyl-[acp] + NAD+ <=> trans-Hexadec-2-enoyl-[acp] + NADH + H+ (R04969, EC 1.3.1.9). Catalysed by enoyl-[acyl-carrier protein] reductase / trans-2-enoyl-CoA reductase (NAD+): PPUBIRD1_4331.

Reaction sequence 2 (genes listed for only part of it):
1. Palmitoyl-CoA <=> trans-Hexadec-2-enoyl-CoA. Palmitoyl-CoA + FAD <=> trans-Hexadec-2-enoyl-CoA + FADH2 (R01279, EC 1.3.8.7, 1.3.99.-). Catalysed by acyl-CoA dehydrogenase: PPUBIRD1_2037, PPUBIRD1_3245; acyl-CoA dehydrogenase: fadE (PPUBIRD1_3732).
2. trans-Hexadec-2-enoyl-CoA <=> (S)-3-Hydroxyhexadecanoyl-CoA. (S)-3-Hydroxyhexadecanoyl-CoA <=> trans-Hexadec-2-enoyl-CoA + H2O (R04738, EC 4.2.1.17). Catalysed by enoyl-CoA hydratase: PPUBIRD1_1790, PPUBIRD1_2450, PPUBIRD1_2488, fadB_2 (PPUBIRD1_3434), PPUBIRD1_3766; 3-hydroxyacyl-CoA dehydrogenase / enoyl-CoA hydratase / 3-hydroxybutyryl-CoA epimerase / enoyl-CoA isomerase: fadB_3 (PPUBIRD1_3518).
3. (S)-3-Hydroxyhexadecanoyl-CoA <=> 3-Oxopalmitoyl-CoA. (S)-3-Hydroxyhexadecanoyl-CoA + NAD+ <=> 3-Oxopalmitoyl-CoA + NADH + H+ (R04737, EC 1.1.1.35). Catalysed by 3-hydroxyacyl-CoA dehydrogenase / enoyl-CoA hydratase / 3-hydroxybutyryl-CoA epimerase / enoyl-CoA isomerase: fadB_3.
4. 3-Oxopalmitoyl-CoA <=> Tetradecanoyl-CoA + Acetyl-CoA. Tetradecanoyl-CoA + Acetyl-CoA <=> CoA + 3-Oxopalmitoyl-CoA (R03991, EC 2.3.1.16). Catalysed by acetyl-CoA acyltransferase: atoB (PPUBIRD1_3599), phaD (PPUBIRD1_2492), fadA (PPUBIRD1_3517).
5. Tetradecanoyl-CoA <=> trans-Tetradec-2-enoyl-CoA. Tetradecanoyl-CoA + FAD <=> trans-Tetradec-2-enoyl-CoA + FADH2 (R03990, EC 1.3.8.7, 1.3.99.-). Catalysed by acyl-CoA dehydrogenase: PPUBIRD1_2037, PPUBIRD1_3245; acyl-CoA dehydrogenase: fadE.
6. trans-Tetradec-2-enoyl-CoA <=> (S)-3-Hydroxytetradecanoyl-CoA. (S)-3-Hydroxytetradecanoyl-CoA <=> trans-Tetradec-2-enoyl-CoA + H2O (R04740, EC 4.2.1.17). Catalysed by enoyl-CoA hydratase: PPUBIRD1_1790, PPUBIRD1_2450, PPUBIRD1_2488, fadB_2, PPUBIRD1_3766; 3-hydroxyacyl-CoA dehydrogenase / enoyl-CoA hydratase / 3-hydroxybutyryl-CoA epimerase / enoyl-CoA isomerase: fadB_3.
7. (S)-3-Hydroxytetradecanoyl-CoA <=> 3-Oxotetradecanoyl-CoA. (S)-3-Hydroxytetradecanoyl-CoA + NAD+ <=> 3-Oxotetradecanoyl-CoA + NADH (R04739, EC 1.1.1.35). Catalysed by 3-hydroxyacyl-CoA dehydrogenase / enoyl-CoA hydratase / 3-hydroxybutyryl-CoA epimerase / enoyl-CoA isomerase: fadB_3.
8. 3-Oxotetradecanoyl-CoA <=> Lauroyl-CoA + Acetyl-CoA. Lauroyl-CoA + Acetyl-CoA <=> CoA + 3-Oxotetradecanoyl-CoA (R03858, EC 2.3.1.16). Catalysed by acetyl-CoA acyltransferase: atoB, phaD, fadA.
9. Lauroyl-CoA <=> 2-trans-Dodecenoyl-CoA. Lauroyl-CoA + FAD <=> 2-trans-Dodecenoyl-CoA + FADH2 (R03857, EC 1.3.8.7, 1.3.99.-). Catalysed by acyl-CoA dehydrogenase: PPUBIRD1_2037, PPUBIRD1_3245; acyl-CoA dehydrogenase: fadE.
10. 2-trans-Dodecenoyl-CoA <=> (S)-3-Hydroxydodecanoyl-CoA. (S)-3-Hydroxydodecanoyl-CoA <=> 2-trans-Dodecenoyl-CoA + H2O (R04170, EC 4.2.1.17). Catalysed by enoyl-CoA hydratase: PPUBIRD1_1790, PPUBIRD1_2450, PPUBIRD1_2488, fadB_2, PPUBIRD1_3766; 3-hydroxyacyl-CoA dehydrogenase / enoyl-CoA hydratase / 3-hydroxybutyryl-CoA epimerase / enoyl-CoA isomerase: fadB_3.
11. (S)-3-Hydroxydodecanoyl-CoA <=> 3-Oxododecanoyl-CoA. (S)-3-Hydroxydodecanoyl-CoA + NAD+ <=> 3-Oxododecanoyl-CoA + NADH + H+ (R04741, EC 1.1.1.35). Catalysed by 3-hydroxyacyl-CoA dehydrogenase / enoyl-CoA hydratase / 3-hydroxybutyryl-CoA epimerase / enoyl-CoA isomerase: fadB_3.
12. 3-Oxododecanoyl-CoA <=> Decanoyl-CoA + Acetyl-CoA. Decanoyl-CoA + Acetyl-CoA <=> CoA + 3-Oxododecanoyl-CoA (R04742, EC 2.3.1.16). Catalysed by acetyl-CoA acyltransferase: atoB, phaD, fadA.
13. Decanoyl-CoA <=> trans-Dec-2-enoyl-CoA. Decanoyl-CoA + FAD <=> trans-Dec-2-enoyl-CoA + FADH2 (R04754, EC 1.3.8.7, 1.3.99.-). Catalysed by acyl-CoA dehydrogenase: PPUBIRD1_2037, PPUBIRD1_3245; acyl-CoA dehydrogenase: fadE.
14. trans-Dec-2-enoyl-CoA <=> (S)-Hydroxydecanoyl-CoA. (S)-Hydroxydecanoyl-CoA <=> trans-Dec-2-enoyl-CoA + H2O (R04744, EC 4.2.1.17). Catalysed by enoyl-CoA hydratase: PPUBIRD1_1790, PPUBIRD1_2450, PPUBIRD1_2488, fadB_2, PPUBIRD1_3766; 3-hydroxyacyl-CoA dehydrogenase / enoyl-CoA hydratase / 3-hydroxybutyryl-CoA epimerase / enoyl-CoA isomerase: fadB_3.
15. (S)-Hydroxydecanoyl-CoA <=> 3-Oxodecanoyl-CoA. Reaction R04743. No gene is listed for this step.
16. 3-Oxodecanoyl-CoA <=> Octanoyl-CoA + Acetyl-CoA. Octanoyl-CoA + Acetyl-CoA <=> CoA + 3-Oxodecanoyl-CoA (R03778, EC 2.3.1.16). Catalysed by acetyl-CoA acyltransferase: atoB, phaD, fadA.
17. Octanoyl-CoA <=> trans-Oct-2-enoyl-CoA. Octanoyl-CoA + FAD <=> trans-Oct-2-enoyl-CoA + FADH2 (R03777, EC 1.3.8.7, 1.3.99.-). Catalysed by acyl-CoA dehydrogenase: PPUBIRD1_2037, PPUBIRD1_3245; acyl-CoA dehydrogenase: fadE.
18. trans-Oct-2-enoyl-CoA <=> (S)-3-Hydroxyoctanoyl-CoA. (S)-3-Hydroxyoctanoyl-CoA <=> trans-Oct-2-enoyl-CoA + H2O (R04746, EC 4.2.1.17). Catalysed by enoyl-CoA hydratase: PPUBIRD1_1790, PPUBIRD1_2450, PPUBIRD1_2488, fadB_2, PPUBIRD1_3766; 3-hydroxyacyl-CoA dehydrogenase / enoyl-CoA hydratase / 3-hydroxybutyryl-CoA epimerase / enoyl-CoA isomerase: fadB_3.
19. (S)-3-Hydroxyoctanoyl-CoA <=> 3-Oxooctanoyl-CoA. (S)-3-Hydroxyoctanoyl-CoA + NAD+ <=> 3-Oxooctanoyl-CoA + NADH + H+ (R04745, EC 1.1.1.35). Catalysed by 3-hydroxyacyl-CoA dehydrogenase / enoyl-CoA hydratase / 3-hydroxybutyryl-CoA epimerase / enoyl-CoA isomerase: fadB_3.
20. 3-Oxooctanoyl-CoA <=> Hexanoyl-CoA + Acetyl-CoA. Hexanoyl-CoA + Acetyl-CoA <=> CoA + 3-Oxooctanoyl-CoA (R04747, EC 2.3.1.16). Catalysed by acetyl-CoA acyltransferase: atoB, phaD, fadA.
21. Hexanoyl-CoA <=> trans-Hex-2-enoyl-CoA. Hexanoyl-CoA + FAD <=> trans-Hex-2-enoyl-CoA + FADH2 (R04751, EC 1.3.8.1, 1.3.8.7, 1.3.99.-). Catalysed by butyryl-CoA dehydrogenase: PPUBIRD1_3435; acyl-CoA dehydrogenase: PPUBIRD1_2037, PPUBIRD1_3245; acyl-CoA dehydrogenase: fadE.
22. trans-Hex-2-enoyl-CoA <=> (S)-Hydroxyhexanoyl-CoA. (S)-Hydroxyhexanoyl-CoA <=> trans-Hex-2-enoyl-CoA + H2O (R04749, EC 4.2.1.17). Catalysed by enoyl-CoA hydratase: PPUBIRD1_1790, PPUBIRD1_2450, PPUBIRD1_2488, fadB_2, PPUBIRD1_3766; 3-hydroxyacyl-CoA dehydrogenase / enoyl-CoA hydratase / 3-hydroxybutyryl-CoA epimerase / enoyl-CoA isomerase: fadB_3.
23. (S)-Hydroxyhexanoyl-CoA <=> 3-Oxohexanoyl-CoA. (S)-Hydroxyhexanoyl-CoA + NAD+ <=> 3-Oxohexanoyl-CoA + NADH + H+ (R04748, EC 1.1.1.35). Catalysed by 3-hydroxyacyl-CoA dehydrogenase / enoyl-CoA hydratase / 3-hydroxybutyryl-CoA epimerase / enoyl-CoA isomerase: fadB_3.
24. 3-Oxohexanoyl-CoA <=> Butanoyl-CoA + Acetyl-CoA. Acetyl-CoA + Butanoyl-CoA <=> CoA + 3-Oxohexanoyl-CoA (R01177, EC 2.3.1.16, 2.3.1.9). Catalysed by acetyl-CoA C-acetyltransferase: PPUBIRD1_0632, PPUBIRD1_2008, PPUBIRD1_3436, atoB, PPUBIRD1_4333; acetyl-CoA acyltransferase: atoB, phaD, fadA.
25. Butanoyl-CoA <=> Crotonoyl-CoA. Butanoyl-CoA + FAD <=> FADH2 + Crotonoyl-CoA (R01175, EC 1.3.8.1, 1.3.8.7, 1.3.99.-). Catalysed by butyryl-CoA dehydrogenase: PPUBIRD1_3435; acyl-CoA dehydrogenase: PPUBIRD1_2037, PPUBIRD1_3245; acyl-CoA dehydrogenase: fadE.
26. Crotonoyl-CoA <=> (S)-3-Hydroxybutanoyl-CoA. (S)-3-Hydroxybutanoyl-CoA <=> Crotonoyl-CoA + H2O (R03026, EC 4.2.1.17). Catalysed by enoyl-CoA hydratase: PPUBIRD1_1790, PPUBIRD1_2450, PPUBIRD1_2488, fadB_2, PPUBIRD1_3766; 3-hydroxyacyl-CoA dehydrogenase / enoyl-CoA hydratase / 3-hydroxybutyryl-CoA epimerase / enoyl-CoA isomerase: fadB_3.
27. (S)-3-Hydroxybutanoyl-CoA <=> Acetoacetyl-CoA. (S)-3-Hydroxybutanoyl-CoA + NAD+ <=> Acetoacetyl-CoA + NADH + H+ (R01975, EC 1.1.1.35). Catalysed by 3-hydroxyacyl-CoA dehydrogenase / enoyl-CoA hydratase / 3-hydroxybutyryl-CoA epimerase / enoyl-CoA isomerase: fadB_3.
28. Acetoacetyl-CoA <=> Acetyl-CoA. 2 Acetyl-CoA <=> CoA + Acetoacetyl-CoA (R00238, EC 2.3.1.16, 2.3.1.9). Catalysed by acetyl-CoA C-acetyltransferase: PPUBIRD1_0632, PPUBIRD1_2008, PPUBIRD1_3436, atoB, PPUBIRD1_4333; acetyl-CoA acyltransferase: atoB, phaD, fadA.

Reaction sequence 3:
1. Acetyl-CoA + Oxaloacetate <=> Citrate. Citrate + CoA <=> Acetyl-CoA + H2O + Oxaloacetate (R00351, EC 2.3.3.1, 2.3.3.5). Catalysed by citrate synthase: gltA (PPUBIRD1_1658); 2-methylcitrate synthase: PPUBIRD1_3351.
2. Citrate <=> Isocitrate. Citrate <=> cis-Aconitate + H2O (R01325, EC 4.2.1.3). Catalysed by aconitate hydratase: acnA (PPUBIRD1_3539); aconitate hydratase 2 / 2-methylisocitrate dehydratase: PPUBIRD1_3347. Then: Isocitrate <=> cis-Aconitate + H2O (R01900, EC 4.2.1.3). Catalysed by aconitate hydratase: acnA; aconitate hydratase 2 / 2-methylisocitrate dehydratase: PPUBIRD1_3347. Alternatively: Citrate <=> Isocitrate (R01324, EC 4.2.1.3). Catalysed by aconitate hydratase: acnA; aconitate hydratase 2 / 2-methylisocitrate dehydratase: PPUBIRD1_3347.
3. Isocitrate <=> 2-Oxoglutarate. Isocitrate + NADP+ <=> Oxalosuccinate + NADPH + H+ (R01899, EC 1.1.1.42). Catalysed by isocitrate dehydrogenase: PPUBIRD1_1802, PPUBIRD1_1803. Then: Oxalosuccinate <=> 2-Oxoglutarate + CO2 (R00268, EC 1.1.1.42). Catalysed by isocitrate dehydrogenase: PPUBIRD1_1802, PPUBIRD1_1803. Alternatively: Isocitrate + NADP+ <=> 2-Oxoglutarate + CO2 + NADPH + H+ (R00267, EC 1.1.1.42). Catalysed by isocitrate dehydrogenase: PPUBIRD1_1802, PPUBIRD1_1803.
4. 2-Oxoglutarate + Enzyme N6-(lipoyl)lysine => [Dihydrolipoyllysine-residue succinyltransferase] S-succinyldihydrolipoyllysine. 2-Oxoglutarate + Thiamin diphosphate <=> 3-Carboxy-1-hydroxypropyl-ThPP + CO2 (R00621, EC 1.2.4.2). Catalysed by 2-oxoglutarate dehydrogenase E1 component: sucA (PPUBIRD1_1663). Then: 3-Carboxy-1-hydroxypropyl-ThPP + Enzyme N6-(lipoyl)lysine <=> [Dihydrolipoyllysine-residue succinyltransferase] S-succinyldihydrolipoyllysine + Thiamin diphosphate (R03316, EC 1.2.4.2). Catalysed by 2-oxoglutarate dehydrogenase E1 component: sucA. Alternatively: 2-Oxoglutarate + Enzyme N6-(lipoyl)lysine <=> [Dihydrolipoyllysine-residue succinyltransferase] S-succinyldihydrolipoyllysine + CO2 (R01700, EC 1.2.4.2). Catalysed by 2-oxoglutarate dehydrogenase E1 component: sucA.
5. [Dihydrolipoyllysine-residue succinyltransferase] S-succinyldihydrolipoyllysine => Succinyl-CoA + Enzyme N6-(dihydrolipoyl)lysine. Succinyl-CoA + Enzyme N6-(dihydrolipoyl)lysine <=> CoA + [Dihydrolipoyllysine-residue succinyltransferase] S-succinyldihydrolipoyllysine (R02570, EC 2.3.1.61). Catalysed by 2-oxoglutarate dehydrogenase E2 component (dihydrolipoamide succinyltransferase): PPUBIRD1_1664.
6. Enzyme N6-(dihydrolipoyl)lysine <=> Enzyme N6-(lipoyl)lysine. Enzyme N6-(dihydrolipoyl)lysine + NAD+ <=> Enzyme N6-(lipoyl)lysine + NADH + H+ (R07618, EC 1.8.1.4). Catalysed by dihydrolipoyl dehydrogenase: lpd3 (PPUBIRD1_0036), lpdV (PPUBIRD1_1438), lpdG (PPUBIRD1_1665).
7. Succinyl-CoA <=> Succinate. ATP + Succinate + CoA <=> ADP + Orthophosphate + Succinyl-CoA (R00405, EC 6.2.1.5). Catalysed by succinyl-CoA synthetase alpha subunit: sucD (PPUBIRD1_1667); succinyl-CoA synthetase beta subunit: sucC (PPUBIRD1_1666). Alternatively: Succinyl-CoA + Acetate <=> Acetyl-CoA + Succinate (R10343, EC 2.8.3.18). Catalysed by succinyl-CoA:acetate CoA-transferase: PPUBIRD1_0183.
8. Succinate <=> Fumarate. Quinone + Succinate <=> Hydroquinone + Fumarate (R02164, EC 1.3.5.1). Catalysed by succinate dehydrogenase flavoprotein subunit: sdhA (PPUBIRD1_1661); succinate dehydrogenase iron-sulfur subunit: sdhB (PPUBIRD1_1662); succinate dehydrogenase cytochrome b subunit: sdhC (PPUBIRD1_1659); succinate dehydrogenase membrane anchor subunit: sdhD (PPUBIRD1_1660).
9. Fumarate <=> (S)-Malate. (S)-Malate <=> Fumarate + H2O (R01082, EC 4.2.1.2). Catalysed by fumarate hydratase, class I: PPUBIRD1_0948; fumarate hydratase, class II: fumC (PPUBIRD1_0997), fumC_2 (PPUBIRD1_3858).
10. (S)-Malate <=> Oxaloacetate. (S)-Malate + NAD+ <=> Oxaloacetate + NADH + H+ (R00342, EC 1.1.1.37). Catalysed by malate dehydrogenase: PPUBIRD1_0698. Alternatively: (S)-Malate + Quinone <=> Oxaloacetate + Hydroquinone (R00361, EC 1.1.5.4). Catalysed by malate dehydrogenase (quinone): mqo1 (PPUBIRD1_0797), mqo2 (PPUBIRD1_1288), mqo3 (PPUBIRD1_2810).

Reaction sequence 4:
1. 5-Phospho-alpha-D-ribose 1-diphosphate + L-Glutamine <=> 5-Phosphoribosylamine. 5-Phosphoribosylamine + Diphosphate + L-Glutamate <=> L-Glutamine + 5-Phospho-alpha-D-ribose 1-diphosphate + H2O (R01072, EC 2.4.2.14). Catalysed by amidophosphoribosyltransferase: purF (PPUBIRD1_3670).
2. 5-Phosphoribosylamine <=> 5'-Phosphoribosylglycinamide. ATP + 5-Phosphoribosylamine + Glycine <=> ADP + Orthophosphate + 5'-Phosphoribosylglycinamide (R04144, EC 6.3.4.13). Catalysed by phosphoribosylamine---glycine ligase: PPUBIRD1_4607.
3. 5'-Phosphoribosylglycinamide <=> 5'-Phosphoribosyl-N-formylglycinamide. 10-Formyltetrahydrofolate + 5'-Phosphoribosylglycinamide <=> Tetrahydrofolate + 5'-Phosphoribosyl-N-formylglycinamide (R04325, EC 2.1.2.2). Catalysed by phosphoribosylglycinamide formyltransferase 1: purN (PPUBIRD1_3953). Alternatively: Formate + ATP + 5'-Phosphoribosylglycinamide <=> ADP + Orthophosphate + 5'-Phosphoribosyl-N-formylglycinamide (R06974, EC 6.3.1.21). Catalysed by phosphoribosylglycinamide formyltransferase 2: purT (PPUBIRD1_4102).
4. 5'-Phosphoribosyl-N-formylglycinamide <=> 2-(Formamido)-N1-(5'-phosphoribosyl)acetamidine. ATP + 5'-Phosphoribosyl-N-formylglycinamide + L-Glutamine + H2O <=> ADP + Orthophosphate + 2-(Formamido)-N1-(5'-phosphoribosyl)acetamidine + L-Glutamate (R04463, EC 6.3.5.3). Catalysed by phosphoribosylformylglycinamidine synthase: PPUBIRD1_1087.
5. 2-(Formamido)-N1-(5'-phosphoribosyl)acetamidine <=> Aminoimidazole ribotide. ATP + 2-(Formamido)-N1-(5'-phosphoribosyl)acetamidine <=> ADP + Orthophosphate + Aminoimidazole ribotide (R04208, EC 6.3.3.1). Catalysed by phosphoribosylformylglycinamidine cyclo-ligase: purM (PPUBIRD1_3952).
6. Aminoimidazole ribotide <=> 5-Carboxyamino-1-(5-phospho-D-ribosyl)imidazole. ATP + Aminoimidazole ribotide + HCO3- <=> ADP + Orthophosphate + 5-Carboxyamino-1-(5-phospho-D-ribosyl)imidazole (R07404, EC 6.3.4.18). Catalysed by 5-(carboxyamino)imidazole ribonucleotide synthase: purK (PPUBIRD1_0003).
7. 5-Carboxyamino-1-(5-phospho-D-ribosyl)imidazole <=> 1-(5-Phospho-D-ribosyl)-5-amino-4-imidazolecarboxylate (R07405, EC 5.4.99.18). Catalysed by 5-(carboxyamino)imidazole ribonucleotide mutase: PPUBIRD1_0004.
8. 1-(5-Phospho-D-ribosyl)-5-amino-4-imidazolecarboxylate <=> 1-(5'-Phosphoribosyl)-5-amino-4-(N-succinocarboxamide)-imidazole. ATP + 1-(5-Phospho-D-ribosyl)-5-amino-4-imidazolecarboxylate + L-Aspartate <=> ADP + Orthophosphate + 1-(5'-Phosphoribosyl)-5-amino-4-(N-succinocarboxamide)-imidazole (R04591, EC 6.3.2.6). Catalysed by phosphoribosylaminoimidazole-succinocarboxamide synthase: purC (PPUBIRD1_1278).
9. 1-(5'-Phosphoribosyl)-5-amino-4-(N-succinocarboxamide)-imidazole <=> 1-(5'-Phosphoribosyl)-5-amino-4-imidazolecarboxamide. 1-(5'-Phosphoribosyl)-5-amino-4-(N-succinocarboxamide)-imidazole <=> Fumarate + 1-(5'-Phosphoribosyl)-5-amino-4-imidazolecarboxamide (R04559, EC 4.3.2.2). Catalysed by adenylosuccinate lyase: purB (PPUBIRD1_1798).
10. 1-(5'-Phosphoribosyl)-5-amino-4-imidazolecarboxamide <=> 1-(5'-Phosphoribosyl)-5-formamido-4-imidazolecarboxamide. 10-Formyltetrahydrofolate + 1-(5'-Phosphoribosyl)-5-amino-4-imidazolecarboxamide <=> Tetrahydrofolate + 1-(5'-Phosphoribosyl)-5-formamido-4-imidazolecarboxamide (R04560, EC 2.1.2.3). Catalysed by phosphoribosylaminoimidazolecarboxamide formyltransferase / IMP cyclohydrolase: purH (PPUBIRD1_4605).
11. 1-(5'-Phosphoribosyl)-5-formamido-4-imidazolecarboxamide <=> IMP. IMP + H2O <=> 1-(5'-Phosphoribosyl)-5-formamido-4-imidazolecarboxamide (R01127, EC 3.5.4.10). Catalysed by phosphoribosylaminoimidazolecarboxamide formyltransferase / IMP cyclohydrolase: purH.

Reaction sequence 5:
1. beta-D-Glucose 6-phosphate <=> D-Glucono-1,5-lactone 6-phosphate. beta-D-Glucose 6-phosphate + NADP+ <=> D-Glucono-1,5-lactone 6-phosphate + NADPH + H+ (R02736, EC 1.1.1.363, 1.1.1.49). Catalysed by glucose-6-phosphate 1-dehydrogenase: PPUBIRD1_0020, zwf (PPUBIRD1_1072), PPUBIRD1_1778. Alternatively: beta-D-Glucose 6-phosphate + NAD+ <=> D-Glucono-1,5-lactone 6-phosphate + NADH + H+ (R10907, EC 1.1.1.363). Catalysed by glucose-6-phosphate 1-dehydrogenase: PPUBIRD1_0020, zwf, PPUBIRD1_1778.
2. D-Glucono-1,5-lactone 6-phosphate <=> 6-Phospho-D-gluconate. D-Glucono-1,5-lactone 6-phosphate + H2O <=> 6-Phospho-D-gluconate (R02035, EC 3.1.1.31). Catalysed by 6-phosphogluconolactonase: pgl (PPUBIRD1_1073); 6-phosphogluconolactonase: PPUBIRD1_3630.
3. 6-Phospho-D-gluconate <=> D-Ribulose 5-phosphate. 6-Phospho-D-gluconate + NADP+ <=> D-Ribulose 5-phosphate + CO2 + NADPH + H+ (R01528, EC 1.1.1.44). Catalysed by 6-phosphogluconate dehydrogenase: gnd (PPUBIRD1_1777). Alternatively: 6-Phospho-D-gluconate + NAD+ <=> D-Ribulose 5-phosphate + CO2 + NADH + H+ (R10221, EC 1.1.1.343). Catalysed by 6-phosphogluconate dehydrogenase: gnd.
4. D-Ribulose 5-phosphate <=> D-Xylulose 5-phosphate (R01529, EC 5.1.3.1). Catalysed by ribulose-phosphate 3-epimerase: rpe (PPUBIRD1_0453).
5. From the product of step 3: D-Ribulose 5-phosphate <=> D-Ribose 5-phosphate. D-Ribose 5-phosphate <=> D-Ribulose 5-phosphate (R01056, EC 5.3.1.6). Catalysed by ribose 5-phosphate isomerase A: rpiA (PPUBIRD1_4941).
6. D-Ribose 5-phosphate + D-Xylulose 5-phosphate <=> Sedoheptulose 7-phosphate + D-Glyceraldehyde 3-phosphate. Sedoheptulose 7-phosphate + D-Glyceraldehyde 3-phosphate <=> D-Ribose 5-phosphate + D-Xylulose 5-phosphate (R01641, EC 2.2.1.1). Catalysed by transketolase: PPUBIRD1_0037, PPUBIRD1_0038, tktA (PPUBIRD1_4749).
7. Sedoheptulose 7-phosphate + D-Glyceraldehyde 3-phosphate <=> D-Erythrose 4-phosphate + D-Fructose 6-phosphate (R08575, EC 2.2.1.2). Catalysed by transaldolase: PPUBIRD1_3486.
8. D-Erythrose 4-phosphate + D-Xylulose 5-phosphate <=> D-Fructose 6-phosphate + D-Glyceraldehyde 3-phosphate. D-Fructose 6-phosphate + D-Glyceraldehyde 3-phosphate <=> D-Erythrose 4-phosphate + D-Xylulose 5-phosphate (R01067, EC 2.2.1.1). Catalysed by transketolase: PPUBIRD1_0037, PPUBIRD1_0038, tktA.
9. D-Fructose 6-phosphate <=> alpha-D-Glucose 6-phosphate. alpha-D-Glucose 6-phosphate <=> D-Fructose 6-phosphate (R13199, EC 5.3.1.9). Catalysed by glucose-6-phosphate isomerase: pgi (PPUBIRD1_4402).
10. alpha-D-Glucose 6-phosphate <=> beta-D-Glucose 6-phosphate (R02739, EC 5.1.3.15, 5.3.1.9). Catalysed by glucose-6-phosphate 1-epimerase: PPUBIRD1_5124; glucose-6-phosphate isomerase: pgi.

Reaction sequence 6:
1. Pyruvate <=> (S)-2-Acetolactate. (S)-2-Acetolactate + CO2 <=> 2 Pyruvate (R00226, EC 2.2.1.6). Catalysed by acetolactate synthase I/II/III large subunit: PPUBIRD1_1200, PPUBIRD1_1477, PPUBIRD1_2415, PPUBIRD1_4166, PPUBIRD1_4380; acetolactate synthase I/III small subunit: ilvH (PPUBIRD1_4379).
2. (S)-2-Acetolactate <=> 3-Hydroxy-3-methyl-2-oxobutanoic acid (R05071, EC 1.1.1.86). Catalysed by ketol-acid reductoisomerase: ilvC (PPUBIRD1_4378).
3. 3-Hydroxy-3-methyl-2-oxobutanoic acid => (R)-2,3-Dihydroxy-3-methylbutanoate. (R)-2,3-Dihydroxy-3-methylbutanoate + NADP+ <=> 3-Hydroxy-3-methyl-2-oxobutanoic acid + NADPH + H+ (R04440, EC 1.1.1.86). Catalysed by ketol-acid reductoisomerase: ilvC.
- Alternative to steps 2-3: (S)-2-Acetolactate => (R)-2,3-Dihydroxy-3-methylbutanoate. (R)-2,3-Dihydroxy-3-methylbutanoate + NADP+ <=> (S)-2-Acetolactate + NADPH + H+ (R04439, EC 1.1.1.86). Catalysed by ketol-acid reductoisomerase: ilvC.
4. (R)-2,3-Dihydroxy-3-methylbutanoate <=> 3-Methyl-2-oxobutanoic acid. (R)-2,3-Dihydroxy-3-methylbutanoate <=> 3-Methyl-2-oxobutanoic acid + H2O (R04441, EC 4.2.1.9). Catalysed by dihydroxy-acid dehydratase: ilvD (PPUBIRD1_4918).
5. 3-Methyl-2-oxobutanoic acid <=> L-Valine. L-Valine + 2-Oxoglutarate <=> 3-Methyl-2-oxobutanoic acid + L-Glutamate (R01214, EC 2.6.1.42). Catalysed by branched-chain amino acid aminotransferase: PPUBIRD1_2284.
6. New starting compound: 2-Oxobutanoate <=> (S)-2-Aceto-2-hydroxybutanoate. Pyruvate + 2-Oxobutanoate <=> (S)-2-Aceto-2-hydroxybutanoate + CO2 (R08648, EC 2.2.1.6). Catalysed by acetolactate synthase I/II/III large subunit: PPUBIRD1_1200, PPUBIRD1_1477, PPUBIRD1_2415, PPUBIRD1_4166, PPUBIRD1_4380; acetolactate synthase I/III small subunit: ilvH.
7. (S)-2-Aceto-2-hydroxybutanoate <=> (R)-3-Hydroxy-3-methyl-2-oxopentanoate (R05069, EC 1.1.1.86). Catalysed by ketol-acid reductoisomerase: ilvC.
8. (R)-3-Hydroxy-3-methyl-2-oxopentanoate => (R)-2,3-Dihydroxy-3-methylpentanoate. (R)-2,3-Dihydroxy-3-methylpentanoate + NADP+ <=> (R)-3-Hydroxy-3-methyl-2-oxopentanoate + NADPH + H+ (R05068, EC 1.1.1.86). Catalysed by ketol-acid reductoisomerase: ilvC.
9. (R)-2,3-Dihydroxy-3-methylpentanoate <=> (S)-3-Methyl-2-oxopentanoic acid. (R)-2,3-Dihydroxy-3-methylpentanoate <=> (S)-3-Methyl-2-oxopentanoic acid + H2O (R05070, EC 4.2.1.9). Catalysed by dihydroxy-acid dehydratase: ilvD.
10. (S)-3-Methyl-2-oxopentanoic acid <=> L-Isoleucine. L-Isoleucine + 2-Oxoglutarate <=> (S)-3-Methyl-2-oxopentanoic acid + L-Glutamate (R02199, EC 2.6.1.42). Catalysed by branched-chain amino acid aminotransferase: PPUBIRD1_2284.

Reaction sequence 7:
1. L-Glutamate <=> L-Glutamyl-tRNA(Glu). tRNA(Glu) + L-Glutamate + ATP <=> L-Glutamyl-tRNA(Glu) + Diphosphate + AMP (R05578, EC 6.1.1.17). Catalysed by glutamyl-tRNA synthetase: gltX (PPUBIRD1_3692).
2. L-Glutamyl-tRNA(Glu) <=> (S)-4-Amino-5-oxopentanoate. L-Glutamyl-tRNA(Glu) + NADPH + H+ <=> (S)-4-Amino-5-oxopentanoate + tRNA(Glu) + NADP+ (R04109, EC 1.2.1.70). Catalysed by glutamyl-tRNA reductase: hemA (PPUBIRD1_0778).

This pathway is Metabolic pathways - Pseudomonas putida BIRD-1.
KEGG pathway ppb01100
Class: Pathway map
